# Cardiolipin Biosynthesis CL(14:1(9Z)/14:1(9Z)/16:1(9Z)/18:0) (SMP0097021, PW098044)

Organism: Drosophila melanogaster
Category: Metabolite Pathway / Metabolic

## Description
Cardiolipin (CL) is an important component of the inner mitochondrial membrane where it constitutes about 20% of the total lipid composition. It is essential for the optimal function of numerous enzymes that are involved in mitochondrial energy metabolism (Wikipedia). Cardiolipin biosynthesis occurs mainly in the mitochondria, but there also exists an alternative synthesis route for CDP-diacylglycerol that takes place in the endoplasmic reticulum. This second route may supplement this pathway. All membrane-localized enzymes are coloured dark green in the image. First, dihydroxyacetone phosphate (or glycerone phosphate) from glycolysis is used by the cytosolic enzyme glycerol-3-phosphate dehydrogenase [NAD(+)] to synthesize sn-glycerol 3-phosphate. Second, the mitochondrial outer membrane enzyme glycerol-3-phosphate acyltransferase esterifies an acyl-group to the sn-1 position of sn-glycerol 3-phosphate to form 1-acyl-sn-glycerol 3-phosphate (lysophosphatidic acid or LPA). Third, the enzyme 1-acyl-sn-glycerol-3-phosphate acyltransferase converts LPA into phosphatidic acid (PA or 1,2-diacyl-sn-glycerol 3-phosphate) by esterifying an acyl-group to the sn-2 position of the glycerol backbone. PA is then transferred to the inner mitochondrial membrane to continue cardiolipin synthesis. Fourth, magnesium-dependent phosphatidate cytidylyltransferase catalyzes the conversion of PA into CDP-diacylglycerol. Fifth, CDP-diacylglycerol--glycerol-3-phosphate 3-phosphatidyltransferase synthesizes phosphatidylglycerophosphate (PGP). Sixth, phosphatidylglycerophosphatase and protein-tyrosine phosphatase dephosphorylates PGP to form phosphatidylglycerol (PG). Last, cardiolipin synthase catalyzes the synthesis of cardiolipin by transferring a phosphatidyl group from a second CDP-diacylglycerol to PG. It requires a divalent metal cation cofactor.

## Reactions and transport
1. NADH + Dihydroxyacetone phosphate + Hydrogen Ion => NAD + Glycerol 3-phosphate; catalysed by Glycerol-3-phosphate dehydrogenase [NAD(+)], cytoplasmic (Gpdh)
2. Myristoleoyl-CoA + Glycerol 3-phosphate => Coenzyme A + LPA(14:1(9Z)/0:0); catalysed by BcDNA.GH07066 (mino)
3. Myristoleoyl-CoA + LPA(14:1(9Z)/0:0) => Coenzyme A + PA(14:1(9Z)/14:1(9Z)); catalysed by 1-acyl-sn-glycerol-3-phosphate acyltransferase (Agpat1)
4. Transport: PA(14:1(9Z)/14:1(9Z)) [Mitochondrial Outer Membrane] => PA(14:1(9Z)/14:1(9Z)) [Mitochondrial Inner Membrane]
5. Cytidine triphosphate + PA(14:1(9Z)/14:1(9Z)) => CDP-DG(14:1(9Z)/14:1(9Z)) + Pyrophosphate; catalysed by Phosphatidate cytidylyltransferase (CdsA-RA); EC 2.7.7.41
6. CDP-DG(14:1(9Z)/14:1(9Z)) + Glycerol 3-phosphate => Cytidine monophosphate + PGP(14:1(9Z)/14:1(9Z)); catalysed by CDP-diacylglycerol--glycerol-3-phosphate 3-phosphatidyltransferase (PL D); EC 2.7.8.5
7. Water + PGP(14:1(9Z)/14:1(9Z)) => PG(14:1(9Z)/14:1(9Z)) + Phosphate; catalysed by Phosphatidylglycerophosphatase and protein-tyrosine phosphatase 1 (PTPMT1)
8. PG(14:1(9Z)/14:1(9Z)) + CDP-DG(16:1(9Z)/18:0) => Cytidine monophosphate + CL(14:1(9Z)/14:1(9Z)/16:1(9Z)/18:0); catalysed by Probable cardiolipin synthase (CMP-forming) (CLS)

## Linked pathways
Glycolysis via Dihydroxyacetone phosphate

## Proteins
Phosphatidate cytidylyltransferase (CdsA-RA, B6IDT4); BcDNA.GH07066 (mino, Q9Y137); 1-acyl-sn-glycerol-3-phosphate acyltransferase (Agpat1, Q9VYJ4); Glycerol-3-phosphate dehydrogenase [NAD(+)], cytoplasmic (Gpdh, Q9VML0); CDP-diacylglycerol--glycerol-3-phosphate 3-phosphatidyltransferase (PL D, Q9VE36); Phosphatidylglycerophosphatase and protein-tyrosine phosphatase 1 (PTPMT1, Q9VCI6); Probable cardiolipin synthase (CMP-forming) (CLS, Q9VBN4)

## Metabolites
CDP-DG(14:1(9Z)/14:1(9Z)); CDP-DG(16:1(9Z)/18:0); CL(14:1(9Z)/14:1(9Z)/16:1(9Z)/18:0); Coenzyme A; Cytidine monophosphate; Cytidine triphosphate; Dihydroxyacetone phosphate; Glycerol 3-phosphate; Hydrogen Ion; LPA(14:1(9Z)/0:0); Myristoleoyl-CoA; NAD; NADH; PA(14:1(9Z)/14:1(9Z)); PG(14:1(9Z)/14:1(9Z)); PGP(14:1(9Z)/14:1(9Z)); Phosphate; Pyrophosphate; Water

## References
PMID 21676256, PMID 22409430, PMID 21985965, PMID 10731132, PMID 12537568, PMID 12537572